Pathway: beta-Lactam resistance - Escherichia coli O157:H7 EDL933 (EHEC)
KEGG pathway ece01501
Organism: Escherichia coli O157:H7 EDL933 (EHEC) (Prokaryotes > Bacteria > Enterobacteria > Escherichia)
Projected from a reference pathway through KEGG orthologs, so not all of it need apply to this organism.
Class: Human Diseases > Drug resistance: antimicrobial

Interactions and regulation (reference wiring, genes placed by orthology)
Key: -> activation, -| inhibition, => induced expression, =| repressed expression, --- binding, -+- dissociation, ..> indirect effect, -/- lost interaction, ... state change.
ompF -> beta-Lactam antibiotics
beta-Lactam antibiotics -| mrcA; mrdA; ftsI; the complex of acrB/Z2508 [acrB] + acrA/Z2509 [acrA] + tolC/yohG/Z2506 [oprM]
beta-Lactam antibiotics -> ampG; oppA group (oppA, oppB, oppC, oppD, oppF, Z2438 [oppA]) (indirect effect)
oppA group -> ycfO (indirect effect)
ampG -> ycfO (indirect effect)
ompC -> beta-Lactam antibiotics
ampC -| beta-Lactam antibiotics

Genes
ompF (Z1276): outer membrane protein 1a (Ia;b;F) [K09476]
ompC (Z3473): outer membrane protein 1b (Ib;c) [K09475]
ampG (Z0536): regulates beta-lactamase synthesis [K08218]
ycfO (Z1746): orf, hypothetical protein [K01207; EC 3.2.1.52]
ampC (Z5757): beta-lactamase; penicillin resistance protein [K01467; EC 3.5.2.6]
oppA (Z2019): oligopeptide transport; periplasmic binding protein [K15580]
Z2438: putative transport periplasmic protein [K15580]
oppB (Z2020): oligopeptide transport permease protein [K15581]
oppC (Z2021): homolog of Salmonella oligopeptide transport permease protein [K15582]
oppD (Z2022): homolog of Salmonella ATP-binding protein of oligopeptide ABC transport system [K15583]
oppF (Z2023): homolog of Salmonella ATP-binding protein of oligopeptide ABC transport system [K10823]
acrA (Z0578): acridine efflux pump [K03585]
Z2509: putative efflux pump [K03585]
acrB (Z0576): acridine efflux pump [K18138]
Z2508: putative efflux pump [K18138]
Z2506: partial putative outer membrane channel protein [K18139]
yohG (Z3387): putative outer membrane protein [K18139]
tolC (Z4392): outer membrane channel; specific tolerance to colicin E1; segregation of daughter chromosomes [K12340]
mrcA (Z4750): peptidoglycan synthetase; penicillin-binding protein 1A [K05366; EC 2.4.99.28, 3.4.16.4]
mrdA (Z0781): cell elongation, e phase; peptidoglycan synthetase; penicillin-binding protein 2 [K05515; EC 3.4.16.4]
ftsI (Z0094): septum formation; penicillin-binding protein 3; peptidoglycan synthetase [K03587; EC 3.4.16.4]
